Arginine and proline metabolism in Mobiluncus curtisii ATCC 43063
Subsystem of AGORA2 Mobiluncus curtisii ATCC 43063, a genome-scale metabolic model of Mobiluncus curtisii ATCC 43063, version 2.01. It holds 17 reactions and 12 genes.
Reactions are grouped by the subsystem they have in other AGORA2 strains.

1. acetylglutamate kinase, EC 2.7.2.8
   N-acetyl-L-glutamate(2-) + ATP -> N-acetyl-L-gamma-glutamyl phosphate(3-) + ADP  (cytoplasm)
   Genes: 548479.6.26_19.peg

2. acetylornithine transaminase, EC 2.6.1.11
   N(2)-acetyl-L-ornithine + 2-Oxoglutarate <-> 2-acetamido-5-oxopentanoate + L-glutamate  (cytoplasm)
   Genes: 548479.6.28_7.peg

3. Arginine deiminase, EC 3.5.3.6
   L-arginine + H2O -> L-citrulline + Ammonium  (cytoplasm)
   Genes: g.2215.peg.60 or g.2215.peg.60

4. Carbamate kinase, EC 2.7.2.2
   ATP + CO2 + Ammonium <-> ADP + Carbamoyl phosphate + 2 H+  (cytoplasm)
   Genes: g.2215.peg.458

5. N-acetylornithine carbamoyltransferase, EC 2.1.3.9
   N(2)-acetyl-L-ornithine + Carbamoyl phosphate -> N-Acetyl-L-citrulline + phosphate  (cytoplasm)
   Genes: 548479.6.peg.1829

6. L-Erythro-4-Hydroxyglutamate:2-Oxoglutarate Aminotransferase, EC 2.6.1.1
   2-Oxoglutarate + erythro-4-hydroxy-L-glutamate(1-) -> 4-hydroxy-2-oxoglutarate(2-) + L-glutamate  (cytoplasm)
   Genes: g.2215.peg.984

7. 2-dehydro-3-deoxy-phosphogluconate aldolase, EC 4.1.2.14
   4-hydroxy-2-oxoglutarate(2-) <-> glyoxylate + Pyruvate  (cytoplasm)
   Genes: (g.2215.peg.1499 and g.2215.peg.1499) or g.2215.peg.1499

8. gamma-glutamyl-gamma aminobutyric acid dehydrogenase, EC 1.2.1.-
   gamma-glutamyl-gamma-butyraldehyde + H2O + NADP+ <-> gamma-glutamyl-gamma aminobutyric acid + 2 H+ + NADPH  (cytoplasm)
   Genes: g.2215.peg.1011

9. Gamma-glutamyl-gamma aminobutyric acid dehydrogenase, NAD, EC 1.2.1.-
   gamma-glutamyl-gamma-butyraldehyde + H2O + NAD+ <-> gamma-glutamyl-gamma aminobutyric acid + 2 H+ + NADH  (cytoplasm)
   Genes: g.2215.peg.1011

10. methylthioadenosine nucleosidase, EC 3.2.2.16
   5-Methylthioadenosine + H2O -> 5-Methylthio-D-ribose + Adenine  (cytoplasm)
   Genes: g.2215.peg.1440 and g.2215.peg.1440

11. L-ProlineNADP+ 5-oxidoreductase, EC 1.5.1.2
   NADP+ + L-proline <-> 1-Pyrroline-5-carboxylate + 2 H+ + NADPH  (cytoplasm)
   Genes: 548479.6.peg.1395

12. L-ProlineNAD+ 5-Oxidoreductase, EC 1.5.1.2, 1.5.99.8
   NAD+ + L-proline -> 1-Pyrroline-5-carboxylate + 2 H+ + NADH  (cytoplasm)
   Genes: g.2215.peg.265

13. Proline Dehydrogenase, EC 1.5.-.-, 1.5.99.8
   FAD + L-proline -> 1-Pyrroline-5-carboxylate + FADH2 + H+  (cytoplasm)
   Genes: g.2215.peg.314

14. Proline dehydrogenase (trans-4-Hydroxy-L-proline), EC 1.5.99.8
   trans-4-hydroxy-L-proline + FAD <-> L-1-Pyrroline-3-hydroxy-5-carboxylate + FADH2 + H+  (cytoplasm)
   Genes: g.2215.peg.314

15. Succinylarginine dihydrolase, EC 2.6.1.69
   2 H2O + 2 H+ + N2-Succinyl-L-arginine -> CO2 + 2 Ammonium + N2-Succinyl-L-ornithine  (cytoplasm)
   Genes: g.2215.peg.60

16. N-succinyl-L-citrulline desuccinylase (spontaneous)
   H2O + N-succinyl-L-citrulline -> L-citrulline + H+ + Succinate  (cytoplasm)

17. putative succinylornthine synthesis (hypothetical reaction)
   Ornithine + Succinate -> H2O + N2-Succinyl-L-ornithine  (cytoplasm)

Genes: 548479.6.26_19.peg, 548479.6.peg.1829, 548479.6.28_7.peg, g.2215.peg.60, g.2215.peg.458, g.2215.peg.1499, g.2215.peg.984, g.2215.peg.1011, g.2215.peg.1440, 548479.6.peg.1395, g.2215.peg.265, g.2215.peg.314